# O-Antigen repeat unit biosynthesis - Alteromonas mediterranea U7
KEGG pathway amae00542
Organism: Alteromonas mediterranea U7 (Prokaryotes > Bacteria > other Gammaproteobacteria > Alteromonas)
Projected from a reference pathway through KEGG orthologs, so not all of it need apply to this organism.
Class: Metabolism > Glycan biosynthesis and metabolism

[Genes]
  I876_04690: UDP-phosphate alpha-N-acetylglucosaminyl 1-phosphate transferase [K02851; EC 2.7.8.33, 2.7.8.35]
